One subsystem of SRR9205966.asm1 (Gibbons-Lab/2021_microbiome_course_data), a genome-scale metabolic model of an organism or community that the file does not name: 4 reactions and 2 genes.
The model file names no subsystems; reactions are grouped by the subsystem or pathway that their identifiers have in BiGG, VMH, KEGG or MetaCyc, so a group may be only a fragment of its pathway.

reaction | equation | compartment | EC | gene rule | PMID
Dihydropyrimidinase (dihydrothymine) | 5,6-Dihydrothymine + H2O => 3-Ureidoisobutyrate + H+ | cytosol | 3.5.2.2 | k141_1_12 | -
Beta-ureidopropionase (D-3-amino-isobutanoate forming) | 3-Ureidoisobutyrate + H2O + 2 H+ => D-3-Amino-isobutanoate + CO2 + Ammonium | cytosol | - | - | -
Dihydrouracil dehydrogenase (NADP) | 5,6-dihydrouracil + NADP+ <=> H+ + NADPH + Uracil | cytosol | 1.3.1.2 | k141_1_8 | -
Dihydrothymin dehydrogenase (NADP) | 5,6-Dihydrothymine + NADP+ <=> H+ + NADPH + Thymine | cytosol | 1.3.1.2 | k141_1_8 | -

Genes: k141_1_12, k141_1_8

Subsystem: Pyrimidine catabolism